Vitamin B6 metabolism - Chryseobacterium sp. KCF3-3
KEGG pathway chrk00750
Organism: Chryseobacterium sp. KCF3-3 (Prokaryotes > Bacteria > Bacteroidota > Chryseobacterium)
Derived from the reference map by orthology, which does not show that the pathway is active here.
Only part of this genome's gene assignments is listed here.
Class: Metabolism > Metabolism of cofactors and vitamins

Reactions:
  2-Oxo-3-hydroxy-4-phosphobutanoate <=> O-Phospho-4-hydroxy-L-threonine. O-Phospho-4-hydroxy-L-threonine + 2-Oxoglutarate <=> 2-Oxo-3-hydroxy-4-phosphobutanoate + L-Glutamate (R05085, EC 2.6.1.52). Catalysed by phosphoserine aminotransferase: serC (KCF3NO3_36090).
  Pyridoxine phosphate => Pyridoxal phosphate. Pyridoxine phosphate + Oxygen <=> Hydrogen peroxide + Pyridoxal phosphate (R00278, EC 1.4.3.5). Catalysed by pyridoxamine 5'-phosphate oxidase: pdxH (KCF3NO3_06060).
  O-Phospho-4-hydroxy-L-threonine => 4-Hydroxy-L-threonine. O-Phospho-4-hydroxy-L-threonine + H2O <=> 4-Hydroxy-L-threonine + Orthophosphate (R05086, EC 4.2.3.1). Catalysed by threonine synthase: thrC (KCF3NO3_07590).
  Pyridoxine <=> Pyridoxal. Pyridoxine + Oxygen <=> Pyridoxal + Hydrogen peroxide (R01711, EC 1.4.3.5). Catalysed by pyridoxamine 5'-phosphate oxidase: pdxH.
  Pyridoxamine phosphate => Pyridoxal phosphate. Pyridoxamine phosphate + H2O + Oxygen <=> Pyridoxal phosphate + Ammonia + Hydrogen peroxide (R00277, EC 1.4.3.5). Catalysed by pyridoxamine 5'-phosphate oxidase: pdxH.
  Pyridoxamine <=> Pyridoxal. Pyridoxamine + H2O + Oxygen <=> Pyridoxal + Ammonia + Hydrogen peroxide (R01710, EC 1.4.3.5). Catalysed by pyridoxamine 5'-phosphate oxidase: pdxH.
